AGORA2 Streptococcus agalactiae GB00955, a genome-scale metabolic model of Streptococcus agalactiae GB00955: subsystems with one or two reactions

1. 4-oxalocrotonate tautomerase, EC 5.3.2.6
   2-Hydroxymuconate ⇌ 4-Oxalocrotonate  (cytosol)
   Genes: SAG0369_RS112485
Subsystem: Benzoate degradation

1. 2-Isopentenyl-diphosphate:ATP delta2-isopentenyltransferase
   ATP + Dimethylallyl diphosphate + proton ⇌ Isopentenyladenosine-5-triphosphate + Diphosphate  (cytosol)
   Genes: SAG0369_RS112660 or folP [WP_000690157.1]
2. 2-Isopentenyl-diphosphate:ADP delta2-isopentenyltransferase
   ADP + Dimethylallyl diphosphate + proton ⇌ Isopnetenyladenosine-5-diphosphate + Diphosphate  (cytosol)
   Genes: SAG0369_RS112660 or folP [WP_000690157.1]
Subsystem: Zeatin biosynthesis

1. (3S)-3-Hydroxyacyl-CoA:NAD+ oxidoreductase
   (Hydroxymethylphenyl)succinyl-CoA + Nicotinamide adenine dinucleotide ⇌ Benzoylsuccinyl-CoA + proton + Nicotinamide adenine dinucleotide - reduced  (cytosol)
   Genes: SAG0369_RS117085
2. 4-Carboxymethyl-4-methylbut-2-en-1,4-olide methylmutase
   4-Methylmuconolactone ⇌ 3-Methylmuconolactone  (cytosol)
   Genes: WP_001182532.1
Subsystem: Toluene degradation

1. 3-Hydroxypropionyl-CoA hydro-lyase
   3-hydroxypropanoyl-CoA(4-) ⇌ Water + acryloyl-CoA(4-)  (cytosol)
   Genes: WP_000667365.1
Subsystem: Carbon fixation pathways in prokaryotes

1. 4-Nitrophenyl phosphate phosphohydrolase, EC 3.1.3.1, 3.1.3.2, 3.1.3.41
   4-nitrophenyl phosphate(2-) + Water → proton + hydrogenphosphate + 4-Hydroxynitrobenzene, p-Nitrophenol  (cytosol)
   Genes: QOR44_RS06790 [WP_000721261.1]
2. Mandelonitrile benzaldehyde-lyase
   Benzaldehyde cyanohydrin ⇌ Benzaldehyde + hydrogen cyanide  (cytosol)
   Genes: WP_000934329.1
Subsystem: Aminobenzoate degradation

1. UDP-apiose:apigenin 7-O-beta-D-glucoside 2-O-beta-D-apiofuranosyltransferase
   Apigenin 7-O-beta-D-glucoside + UDP-apiose ⇌ Apigenin 7-O-[beta-D-apiosyl-(1->2)-beta-D-glucoside] + proton + UDP  (cytosol)
   Genes: SAG0369_RS117715
2. Digalacturonate hydrolase
   Digalacturonate + Water ⇌ 2 D-Galacturonate  (cytosol)
   Genes: SAG0369_RS116630
Subsystem: Plant polysaccharide degradation

1. CMP-N-acetylneuraminate:alpha-N-acetylneuraminyl-2,3-beta-D-galactoside alpha-2,8-N-acetylneuraminyltransferase
   CMP-N-acetyl-beta-neuraminate(2-) + alpha-N-acetylneuraminosyl-(2->3)-beta-D-galactosyl-(1->4)-beta-D-glucosylceramide(1-) ⇌ CMP + GD3 + proton  (cytosol)
   Genes: SAG0369_RS111180
2. CMP-N-acetylneuraminate:alpha-N-acetylneuraminyl-2,3-beta-D-galactoside alpha-2,8-N-acetylneuraminyltransferase
   alpha-N-Acetylneuraminyl-2,3-beta-D-galactosyl-R + CMP-N-acetyl-beta-neuraminate(2-) ⇌ alpha-N-Acetylneuraminyl-2,8-alpha-N-acetylneuraminyl-2,3-beta-D- galactosyl-R + CMP + proton  (cytosol)
   Genes: SAG0369_RS111180
Subsystem: N-glycan degradation

1. biotin-carboxyl-carrier-protein:carbon-dioxide ligase (ADP-forming)
   Holocarboxylase (biotin covalent bound to Lys residue of apoC) + ATP + Bicarbonate → ADP + Carboxybiotin-carboxyl-carrier protein + proton + hydrogenphosphate  (cytosol)
   Genes: (SAG0369_RS120230 and SAG0369_RS113755 and SAG0369_RS113765 and unknown gene) or WP_001084004.1
2. Biotin synthase, EC 2.8.1.6
   S-Adenosyl-L-methionine + Dethiobiotin + Sulfur → Biotin + 5-Deoxyadenosine + proton + L-methionine  (cytosol)
   Genes: 1154960.3.2005.peg
Subsystem: Biotin metabolism

1. biuret amidohydrolase
   Biuret + Water ⇌ Allophanate + Ammonium  (cytosol)
   Genes: SAG0369_RS116760 or SAG0369_RS119100 or WP_000594936.1 or def [WP_001272875.1]
2. Biuret amidohydrolase
   Biuret + Water + proton ⇌ Carbon dioxide + Ammonium + Urea  (cytosol)
   Genes: SAG0369_RS116760 or SAG0369_RS119100 or def [WP_001272875.1] or WP_000594936.1
Subsystem: Atrazine degradation

1. (3S)-citryl-CoA oxaloacetate-lyase (acetyl-CoA-forming)
   (3S)-Citryl-CoA ⇌ Acetyl-CoA + proton + Oxaloacetate  (cytosol)
   Genes: SAG0369_RS117980 or WP_000134317.1
2. methyloxaloacetate carboxy-lyase (2-oxobutanoate-forming)
   2-Oxobutanoate + Carbon dioxide ⇌ proton + Methyloxaloacetate  (cytosol)
   Genes: WP_000348826.1 or SAG0369_RS119145
Subsystem: C5-branched dibasic acid metabolism

1. 3alpha,7alpha,24-trihydroxy-5beta-cholestanoyl-CoA oxidoreductase (NAD)
   25(S)-trihydroxycoprostanoyl-CoA + Nicotinamide adenine dinucleotide ⇌ 3a,7a-Dihydroxy-5b-24-oxocholestanoyl-CoA + proton + Nicotinamide adenine dinucleotide - reduced  (cytosol)
   Genes: SAG0369_RS117085
Subsystem: Steroid metabolism

1. glutamyl-tRNA reductase, EC 1.2.1.70
   L-Glutamyl-tRNA(Glu) + proton + Nicotinamide adenine dinucleotide phosphate - reduced → L-Glutamate 1-semialdehyde + Nicotinamide adenine dinucleotide phosphate + tRNA (Glu)  (cytosol)
2. Glutamyl-tRNA synthetase, EC 6.1.1.17
   ATP + L-glutamate + tRNA (Glu) → AMP + L-Glutamyl-tRNA(Glu) + Diphosphate  (cytosol)
   Genes: SAG0369_RS112095
Subsystem: tRNA Charging

1. Sphingomyelin Phosphodiesterase, EC 3.1.4.12
   Water + sphingomyelin betaine → choline phosphate(1-) + N-acylsphingosine + proton  (cytosol)
   Genes: WP_000033919.1 or SAG0369_RS116545
Subsystem: Sphingolipid metabolism

1. Propanoyl Coenzyme A C-Acyltransferase cytosolic
   3a,7a-Dihydroxy-5b-24-oxocholestanoyl-CoA + Coenzyme A → chenodeoxycholoyl coenzyme a + Propanoyl-CoA  (cytosol)
   Genes: WP_000136506.1
2. Alcohol Dehydrogenase Bile Acid Biosynthesis
   Nicotinamide adenine dinucleotide + 5beta-cholestane-3alpha,7alpha,26-triol ⇌ proton + Nicotinamide adenine dinucleotide - reduced + 3alpha,7alpha-dihydroxy-5beta-cholestan-26-al  (cytosol)
   Genes: SAG0369_RS114035 or QOR44_RS07990 [WP_001200719.1]
Subsystem: Bile acid synthesis

1. isochorismatase, EC 3.3.2.1
   Water + Isochorismate → 2,3-Dihydro-2,3-dihydroxybenzoate + Pyruvate  (cytosol)
   Genes: SAG0369_RS117150 or WP_000128173.1 or WP_000158740.1
Subsystem: Biosynthesis of siderophore group nonribosomal peptides

1. 3-deoxy-manno-octulosonate cytidylyltransferase, EC 2.7.7.38
   CTP + 3-Deoxy-D-manno-2-octulosonate → CMP-3-deoxy-D-manno-octulosonate + Diphosphate  (cytosol)
   Genes: WP_000664688.1 or SAG0369_RS116675
2. dTDP-4-dehydrorhamnose reductase, reversible, EC 1.1.1.133
   dTDP-4-dehydro-6-deoxy-L-mannose(2-) + proton + Nicotinamide adenine dinucleotide phosphate - reduced ⇌ dTDP-L-rhamnose + Nicotinamide adenine dinucleotide phosphate  (cytosol)
   Genes: SAG0369_RS118640 or SAG0369_RS118640
Subsystem: Lipopolysaccharide biosynthesis

1. [Protein]-L-serine epimerase
   Protein serine ⇌ [Protein]-D-serine  (cytosol)
   Genes: racE [WP_000378351.1] or SAG0369_RS117425
2. ATP:protein-L-histidine N(pi)-phosphotransferase
   ATP + Protein histidine → ADP + proton + Protein N-pros-phosphohistidine  (cytosol)
   Genes: SAG0369_RS113115 or WP_000047534.1
Subsystem: Histone phosphorylation

1. cis-2-Methyl-5-isopropylhexa-2,5-dienal dehydrogenase
   cis-2-Methyl-5-isopropylhexa-2,5-dienal + Water + Nicotinamide adenine dinucleotide ⇌ cis-2-Methyl-5-isopropylhexa-2,5-dienoic acid + 2 proton + Nicotinamide adenine dinucleotide - reduced  (cytosol)
   Genes: WP_000542448.1 or SAG0369_RS111455
2. trans-2-Methyl-5-isopropylhexa-2,5-dienal dehydrogenase
   Water + Nicotinamide adenine dinucleotide + trans-2-Methyl-5-isopropylhexa-2,5-dienal ⇌ 2 proton + Nicotinamide adenine dinucleotide - reduced + trans-2-Methyl-5-isopropylhexa-2,5-dienoic acid  (cytosol)
   Genes: SAG0369_RS111455 or WP_000542448.1
Subsystem: Limonene and pinene degradation

1. N-Methyl-2-oxoglutaramate methylamidohydrolase
   Water + N-Methyl-2-oxoglutaramate ⇌ 2-Oxoglutarate + methylammonium  (cytosol)
   Genes: WP_000392202.1 or WP_000824602.1 or WP_000231326.1
Subsystem: Primary amine metabolism

1. ITP oxaloacetate carboxy lyase adding ITP phosphoenolpyruvate forming, irreversible
   ITP(3-) + Oxaloacetate → Carbon dioxide + IDP(3-) + Phosphoenolpyruvate  (cytosol)
   Genes: SAG0369_RS112420 or WP_000595814.1
Subsystem: Citric acid cycle

1. Oxaloacetate Decarboxylase, EC 1.1.1.38, 1.1.1.40, 4.1.1.-, 4.1.1.3
   proton + Oxaloacetate → Carbon dioxide + Pyruvate  (cytosol)
   Genes: SAG0369_RS119145 or WP_000348826.1
2. ATP:(R)-Glycerate 3-Phosphotransferase Ec:2.7.1.31
   ATP + D-glycerate → 3-Phospho-D-glycerate + ADP + proton  (cytosol)
   Genes: SAG0369_RS111555 or SAG0369_RS0110520 or WP_000869908.1 or SAG0369_RS120050
Subsystem: Unassigned

1. (Z)-phenylacetaldehyde-oxime hydro-lyase
   (Z)-Phenylacetaldehyde oxime ⇌ Benzyl cyanide + Water  (cytosol)
   Genes: WP_000625941.1 or SAG0369_RS117030
Subsystem: Cyanoamino acid metabolism

1. Inorganic Diphosphatase, EC 3.6.1.1
   Water + Diphosphate → proton + 2 hydrogenphosphate  (cytosol)
   Genes: SAG0369_RS118775 or QOR44_RS06870 [WP_000036019.1]
Subsystem: Oxidative phosphorylation

1. RE1944, EC 2.3.1.65
   ATP + Lipoate ⇌ lipoyl-AMP(1-) + Diphosphate  (cytosol)
   Genes: SAG0369_RS112380 or SAG0369_RS120495
Subsystem: Lipoate metabolism

1. Se-Adenosylselenohomocysteine Hydrolase, EC 3.3.1.1
   Water + Se-Adenosylselenohomocysteine → Adenosine + Selenohomocysteine  (cytosol)
   Genes: WP_000158740.1 or WP_000128173.1 or SAG0369_RS117150
2. Selenate Adenylyltransferase, EC 2.7.7.4
   ATP + proton + selenate → Adenylylselenate + Diphosphate  (cytosol)
   Genes: neuA [WP_000802354.1]
Subsystem: Selenoamino acid metabolism

1. Superoxide Dismutase, EC 1.15.1.1
   2 proton + 2 superoxide → Hydrogen peroxide + O2  (cytosol)
   Genes: SAG0369_RS120025
2. hydrogen peroxide reductase (thioredoxin), EC 1.11.1.7
   Hydrogen peroxide + Reduced thioredoxin → 2 Water + Oxidized thioredoxin  (cytosol)
   Genes: SAG0369_RS116900
Subsystem: ROS detoxification

1. Hypotaurine:NAD+ Oxidoreductase
   Water + Hypotaurine + Nicotinamide adenine dinucleotide ⇌ proton + Nicotinamide adenine dinucleotide - reduced + Taurine  (cytosol)
   Genes: WP_000043877.1
2. L-arginine:taurine amidinotransferase
   L-arginine + Taurine ⇌ Ornithine + Taurocyamine  (cytosol)
   Genes: SAG0369_RS114255 or fsa [WP_000873297.1] or SAG0369_RS114620 or SAG0369_RS115470
Subsystem: Taurine and hypotaurine metabolism

1. triphosphoribosyl-dephospho-CoA synthase
   ATP + Dephospho-CoA + proton ⇌ Adenine + 2-(5-triphosphoribosyl)-3-dephospho-CoA  (cytosol)
   Genes: SAG0369_RS118940 or QOR44_RS02145 [WP_000156042.1] or SAG0369_RS117495 or upp [WP_000514490.1]
2. Peptide-methionine thioredoxin-disulfide S-oxidoreductase
   Water + Peptide-L-methionine + Oxidized thioredoxin ⇌ Peptide-L-methionine (R)-S-oxide + Reduced thioredoxin  (cytosol)
   Genes: SAG0369_RS120395
Subsystem: Others

1. ATP:Pantothenate 4-Phosphotransferase, EC 2.7.1.33
   N-[(R)-pantothenoyl]-L-cysteinate + ATP ⇌ N-((R)-4-Phosphopantothenoyl)-L-cysteine + ADP + proton  (cytosol)
   Genes: SAG0369_RS120310
Subsystem: CoA catabolism